AGORA2 Escherichia coli H120: Vitamin A metabolism
Organism: Escherichia coli H120
6 reactions and 11 genes.

- NAD+ + All-trans-Retinol ⇌ H+ + NADH + All-trans-Retinal in the cytosol. Retinol Dehydrogenase (All-Trans) (EC 1.1.1.1, 1.1.1.105), encoded by EREG_RS04900 or EREG_RS08840 or WP_001443420.1 or WP_000737334.1 or EREG_RS11395 or EREG_RS18870 or EREG_RS19920.
- H2O + NAD+ + All-trans-Retinal → 2 H+ + NADH + all-trans-retinoate in the cytosol. Retinal Dehydrogenase (EC 1.2.1.36), encoded by EREG_RS19500.
- All-trans-Retinol ⇌ 11-cis-retinol in the cytosol. Retinol Isomerase (11-Cis) (EC 5.2.1.7), encoded by WP_001216325.1.
- Palmitoyl-CoA (n-C16:0CoA) + 11-cis-retinol ⇌ 11-Cis-Retinyl-Palmitate + CoA in the cytosol. Long-Chain-Alcohol O-Fatty-Acyltransferase (EC 2.3.1.75, 2.3.1.76, 2.3.1.135), encoded by EREG_RS06215 or WP_000086722.1.
- Acyl coenzyme A + All-trans-Retinol ⇌ Retinyl Ester + CoA + H+ in the cytosol. Acyl-CoA:retinol O-acyltransferase, encoded by WP_000086722.1 or EREG_RS06215.
- 9-cis-Retinal + H2O + NAD+ ⇌ 9-cis-retinoate + 2 H+ + NADH in the cytosol. retinal:NAD+ oxidoreductase, encoded by EREG_RS19500.

Genes: EREG_RS06215, WP_000086722.1, EREG_RS19500, EREG_RS04900, EREG_RS08840, WP_001443420.1, WP_000737334.1, EREG_RS11395, EREG_RS18870, EREG_RS19920, WP_001216325.1